KBase model GCF_000165715.2: Glyoxylate and dicarboxylate metabolism
Organism: Rubinisphaera brasiliensis DSM 5305
11 reactions and 13 genes.
The model file names no subsystems; reactions are grouped by the subsystem or pathway that their identifiers have in BiGG, VMH, KEGG or MetaCyc, so a group may be only a fragment of its pathway.

- NAD + Glycerate ⇌ NADH + H+ + Tartronate semialdehyde in the cytosol. (R)-Glycerate:NAD+ oxidoreductase (EC 1.1.1.60), encoded by PLABR_RS12115.
- Hydroxypyruvate ⇌ Tartronate semialdehyde in the cytosol. hydroxypyruvate aldose-ketose-isomerase (EC 5.3.1.22), encoded by PLABR_RS17680 and PLABR_RS21535.
- NADP + Glycerate ⇌ NADPH + H+ + Tartronate semialdehyde in the cytosol. (R)-Glycerate:NADP+ oxidoreductase (EC 1.1.1.60), encoded by PLABR_RS12115.
- NADP + Glycolate ⇌ NADPH + Glyoxalate + H+ in the cytosol. Glycolate:NADP+ oxidoreductase (EC 1.1.1.26, 1.1.1.79), encoded by PLABR_RS23530.
- NAD + Glycolate ⇌ NADH + Glyoxalate + H+ in the cytosol. Glycolate:NAD+ oxidoreductase (EC 1.1.1.26, 1.1.1.29, 1.1.99.14), encoded by PLABR_RS23530.
- H2O + NAD + Glyoxalate ⇌ NADH + 2 H+ + Oxalate in the cytosol. aldehyde dehydrogenase (glyoxylate, NAD), encoded by PLABR_RS10895 and PLABR_RS00105 and PLABR_RS08405.
- 4-Hydroxy-2-oxoglutarate ⇌ Pyruvate + Glyoxalate in the cytosol. 4-hydroxy-2-oxoglutarate glyoxylate-lyase (pyruvate-forming) (EC 4.1.3.16, 4.1.3.42), encoded by PLABR_RS16000.
- 2 H2O2 → 2 H2O + O2 in the cytosol. hydrogen-peroxide:hydrogen-peroxide oxidoreductase (EC 1.11.1.21, 1.11.1.6), encoded by PLABR_RS16540 and PLABR_RS19575.
- O2 + Glycolate → H2O2 + Glyoxalate in the cytosol. Glycolate:oxygen 2-oxidoreductase (EC 1.1.3.15), encoded by PLABR_RS21905.
- H2O + 10-Formyltetrahydrofolate → Formate + H+ + Tetrahydrofolate in the cytosol. 10-Formyltetrahydrofolate amidohydrolase (EC 3.5.1.10), encoded by PLABR_RS19215.
- NAD + Formate → NADH + CO2 in the cytosol. Formate:NAD+ oxidoreductase (EC 1.17.1.9, 1.2.1.2), encoded by PLABR_RS10350.